2702.337 (emmamglass/bacterialvaginosis_interactions): Pantothenate and CoA biosynthesis
Organism: Gardnerella vaginalis
9 reactions and 7 genes.
The model file names no subsystems; reactions are grouped by the subsystem or pathway that their identifiers have in BiGG, VMH, KEGG or MetaCyc, so a group may be only a fragment of its pathway.
Gene identifiers with a prefix, such as gvh:HMPREF9231_0081, appear to be sequence matches in KEGG and can belong to other species.

- Pantoate + NADP ⇌ 2-Dehydropantoate + NADPH + H+ in the cytosol. (R)-Pantoate:NADP+ 2-oxidoreductase (EC 1.1.1.169), encoded by gvh:HMPREF9231_0081.
- apo-ACP + CoA ⇌ Adenosine 3-5-bisphosphate + ACP in the cytosol. CoA:apo-[acyl-carrier-protein] pantetheinephosphotransferase (EC 2.7.8.-, 2.7.8.7), encoded by gvh:HMPREF9231_0309.
- 2 Pyruvate + H+ → ALCTT + CO2 in the cytosol. Acetolactate Synthase (EC 2.2.1.6), encoded by gvh:HMPREF9231_0674.
- Pantetheine + ATP ⇌ Phosphopantetheine + ADP + H+ in the cytosol. ATP:pantothenate 4'-phosphotransferase (EC 2.7.1.33, 2.7.1.34), encoded by gvh:HMPREF9231_0649.
- Phosphopantetheine + ATP → Dephospho-CoA + PPi in the cytosol. Pantetheine-Phosphate Adenylyltransferase (EC 2.7.7.3), encoded by gvh:HMPREF9231_0402.
- ATP + Dephospho-CoA → ADP + CoA + H+ in the cytosol. Dephospho-Coa Kinase (EC 2.7.1.24), encoded by gvg:HMPREF0421_20978 or gvh:HMPREF9231_0594.
- N-Pantothenoylcysteine + ATP ⇌ (R)-4'-Phosphopantothenoyl-L-cysteine + ADP + H+ in the cytosol. ATP:pantothenate 4'-phosphotransferase (EC 2.7.1.33), encoded by gvh:HMPREF9231_0649.
- H2O + Pantetheine ⇌ PAN + Cysteamine in the cytosol. (R)-pantetheine amidohydrolase (EC 3.5.1.92), no gene assigned.
- PAN + ATP ⇌ 4-phosphopantothenate + ADP + H+ in the cytosol. ATP:pantothenate 4'-phosphotransferase (EC 2.7.1.33), encoded by gvh:HMPREF9231_0649.